A KEGG organism pathway
Organism: Arthrobacter sp. Rue61a (Prokaryotes > Bacteria > Actinomycetota > Arthrobacter)
Projected from a reference pathway through KEGG orthologs, so not all of it need apply to this organism.

Reaction sequence 1 (genes listed for only part of it):
Step 1: D-Glucose 1-phosphate => ADP-glucose. ATP + D-Glucose 1-phosphate <=> Diphosphate + ADP-glucose (R00948, EC 2.7.7.27). Catalysed by glucose-1-phosphate adenylyltransferase: glgC (ARUE_c22920).
Step 2: ADP-glucose => Amylose. Reaction R02421. No gene is listed for this step.
Step 3: Amylose <=> Starch (R02110, EC 2.4.1.18). Catalysed by 1,4-alpha-glucan branching enzyme: glgB (ARUE_c08630).
Step 4: Starch => Maltodextrin. Starch + n H2O <=> (n+1) Maltodextrin (R11261, EC 3.2.1.68). Catalysed by isoamylase: glgX2 (ARUE_c30480).
Step 5: Maltodextrin <=> 1-alpha-D-[(1->4)-alpha-D-Glucosyl](n-1)-alpha-D-glucopyranoside (R01824, EC 5.4.99.15). Catalysed by (1->4)-alpha-D-glucan 1-alpha-D-glucosylmutase: treY (ARUE_c30470).
Step 6: 1-alpha-D-[(1->4)-alpha-D-Glucosyl](n-1)-alpha-D-glucopyranoside => alpha,alpha-Trehalose. 1-alpha-D-[(1->4)-alpha-D-Glucosyl](n-1)-alpha-D-glucopyranoside + H2O <=> alpha,alpha-Trehalose + Maltodextrin (R11256, EC 3.2.1.141). Catalysed by maltooligosyltrehalose trehalohydrolase: treZ (ARUE_c30460).

Reaction sequence 2:
Step 1: Starch => D-Glucose 1-phosphate. Starch + Orthophosphate <=> Amylose + D-Glucose 1-phosphate (R02111, EC 2.4.1.1). Catalysed by glycogen phosphorylase: ARUE_c08600; glycogen debranching enzyme: glgX1 (ARUE_c08570).
Step 2: D-Glucose 1-phosphate <=> D-Glucose 6-phosphate (R08639, EC 5.4.2.2). Catalysed by phosphoglucomutase: celB (ARUE_c00920).

Further reactions:
* D-Glucose 1-phosphate => UDP-glucose. UTP + D-Glucose 1-phosphate <=> Diphosphate + UDP-glucose (R00289, EC 2.7.7.9). Catalysed by UTP--glucose-1-phosphate uridylyltransferase: yngB (ARUE_c30050).
* D-Glucose => D-Glucose 6-phosphate. ATP + D-Glucose <=> ADP + D-Glucose 6-phosphate (R00299, EC 2.7.1.2). Catalysed by glucokinase: glk (ARUE_232p01260), ARUE_c07750, glk (ARUE_c13820), glkA (ARUE_c15980).
* D-Glucose 6-phosphate <=> D-Fructose 6-phosphate (R00771, EC 5.3.1.9). Catalysed by glucose-6-phosphate isomerase: pgi (ARUE_c22510).
* UDP-glucose + D-Glucose 6-phosphate => alpha,alpha'-Trehalose 6-phosphate. UDP-glucose + alpha-D-Glucose 6-phosphate <=> UDP + alpha,alpha'-Trehalose 6-phosphate (R02737, EC 2.4.1.15). Catalysed by trehalose 6-phosphate synthase: otsA (ARUE_c08840).
* alpha,alpha'-Trehalose 6-phosphate => alpha,alpha-Trehalose. alpha,alpha'-Trehalose 6-phosphate + H2O <=> alpha,alpha-Trehalose + Orthophosphate (R02778, EC 3.1.3.12). Catalysed by trehalose 6-phosphate phosphatase: otsB (ARUE_c08830).
* D-Glucose 1-phosphate + ADP-glucose => alpha-Maltose 1-phosphate. ADP-glucose + D-Glucose 1-phosphate <=> ADP + alpha-Maltose 1-phosphate (R11530, EC 2.4.1.342). Catalysed by alpha-maltose-1-phosphate synthase: ARUE_c22930.
* alpha-Maltose 1-phosphate => Amylose. alpha-Maltose 1-phosphate + Amylose(n) <=> Orthophosphate + Amylose(n+2) (R09994, EC 2.4.99.16). Catalysed by starch synthase (maltosyl-transferring): ARUE_c08610.
* Cellobiose => D-Glucose. Cellobiose + H2O <=> 2 D-Glucose (R00306, EC 3.2.1.21). Catalysed by beta-glucosidase: ARUE_c06220, bglX1 (ARUE_c18440), ARUE_c20320; beta-glucosidase: bglA1 (ARUE_c00830), bglA3 (ARUE_c18540), bglA4 (ARUE_c30990).
* 6-Phospho-beta-D-glucosyl-(1,4)-D-glucose => D-Glucose 6-phosphate + D-Glucose. 6-Phospho-beta-D-glucosyl-(1,4)-D-glucose + H2O <=> D-Glucose + D-Glucose 6-phosphate (R00839, EC 3.2.1.86). Catalysed by 6-phospho-beta-glucosidase: simA (ARUE_c30400).
* Cellodextrin => Cellobiose + D-Glucose. Cellodextrin + (n-2) H2O <=> (n-2) D-Glucose + Cellobiose (R02887, EC 3.2.1.21). Catalysed by beta-glucosidase: ARUE_c06220, bglX1, ARUE_c20320; beta-glucosidase: bglA1, bglA3, bglA4.
* Starch <=> Dextrin + Maltose (R02112, EC 3.2.1.1). Catalysed by maltose alpha-D-glucosyltransferase / alpha-amylase: treS1 (ARUE_c08620).
* Maltose => D-Glucose. Maltose + H2O <=> 2 D-Glucose (R00028, EC 3.2.1.20). Catalysed by alpha-glucosidase: aglA1 (ARUE_c08700), malZ (ARUE_c08740), aglA2 (ARUE_c31590), ARUE_c43120.
* Maltose <=> alpha,alpha-Trehalose (R01557, EC 5.4.99.16). Catalysed by maltose alpha-D-glucosyltransferase / alpha-amylase: treS1.
* Maltodextrin => Maltose. Maltodextrin + H2O <=> Maltose (R11262, EC 3.2.1.1). Catalysed by maltose alpha-D-glucosyltransferase / alpha-amylase: treS1.
* Sucrose => D-Glucose + D-Fructose. Sucrose + H2O <=> D-Fructose + D-Glucose (R00801, EC 3.2.1.20, 3.2.1.26). Catalysed by alpha-glucosidase: aglA1, malZ, aglA2, ARUE_c43120; beta-fructofuranosidase: ARUE_c08980, ARUE_c20900, rafD (ARUE_c32680).
* D-Fructose => D-Fructose 6-phosphate. ATP + D-Fructose <=> ADP + D-Fructose 6-phosphate (R00760, EC 2.7.1.4). Catalysed by fructokinase: frk1 (ARUE_c00580), ARUE_c03870, frk2 (ARUE_c06580), frk3 (ARUE_c20920).
* Sucrose 6-phosphate => D-Fructose + D-Glucose 6-phosphate. Sucrose 6-phosphate + H2O <=> D-Fructose + D-Glucose 6-phosphate (R03921, EC 3.2.1.26). Catalysed by beta-fructofuranosidase: ARUE_c08980, ARUE_c20900, rafD.
* Sucrose => Levan + D-Glucose. D-Glucose + Levan <=> Sucrose + Levan (R05140, EC 2.4.1.10). Catalysed by levansucrase: lsdA (ARUE_c13170).
* Levan => Levanbiose. Levan + H2O <=> Levan + Levanbiose (R10784, EC 3.2.1.64). Catalysed by levanbiose-producing levanase: levB2 (ARUE_c20910).
* beta-D-Glucoside => D-Glucose. beta-D-Glucoside + H2O <=> D-Glucose + ROH (R03527, EC 3.2.1.21). Catalysed by beta-glucosidase: ARUE_c06220, bglX1, ARUE_c20320; beta-glucosidase: bglA1, bglA3, bglA4.

Other genes on the map:
* bglB (ARUE_c18700): thermostable beta-glucosidase

The pathway described above: Starch and sucrose metabolism - Arthrobacter sp. Rue61a
KEGG pathway arr00500
Class: Metabolism > Carbohydrate metabolism
